One subsystem of metaCycRxns (SysBioChalmers/RAVEN), a genome-scale metabolic model of an organism or community that the file does not name: 22 reactions.

- RH + cis-octadec-9-enoyl-coa ⇌ CoA + Oleoyl-lipid. RXN-9670 (EC 2.3.1.23), no gene assigned.
- 2 FERROCYTOCHROME-B5 + O2 + Oleoyl-lipid + 2 H+ → CPD-17396 + 2 Cytochromes-B-Oxidized + H2O. RXN-16148 (EC 1.14.18.4), no gene assigned.
- (12R)-hydroxy-(9Z)-octadecenoyl-CoA + RH ⇌ CoA + CPD-17396. RXN-16151 (EC 2.3.1.23), no gene assigned.
- CPD-17396 + 2 FERROCYTOCHROME-B5 + O2 + 2 H+ → CPD-17397 + 2 Cytochromes-B-Oxidized + 2 H2O. RXN-16149 (EC 1.14.19.25), no gene assigned. PMID 9680976.
- densipoloyl-CoA + RH ⇌ CoA + CPD-17397. RXN-16150 (EC 2.3.1.23), no gene assigned.
- densipoloyl-CoA + Malonyl-CoA + H+ → CO2 + CoA + 3-oxo-(11Z,17Z)-14R-hydroxy-icosa-11,17-dienoyl-CoA. RXN-16153 (EC 2.3.1.199), no gene assigned.
- 3-oxo-(11Z,17Z)-14R-hydroxy-icosa-11,17-dienoyl-CoA + NADPH + H+ → (3R)-hydroxy-(11Z,17Z)-14R-hydroxy-icosa-11,17-dienoyl-CoA + NADP. RXN-16154 (EC 1.1.1.330), no gene assigned.
- (3R)-hydroxy-(11Z,17Z)-14R-hydroxy-icosa-11,17-dienoyl-CoA → (2E,11Z,17Z)-14R-hydroxy-icosa-11,17-trienoyl-CoA + H2O. RXN-16155 (EC 4.2.1.134), no gene assigned.
- (2E,11Z,17Z)-14R-hydroxy-icosa-11,17-trienoyl-CoA + NADPH + H+ → (11Z,17Z)-14R-hydroxy-icosa-11,17-dienoyl-CoA + NADP. RXN-16156 (EC 1.3.1.93), no gene assigned.
- (11Z,17Z)-14R-hydroxy-icosa-11,17-dienoyl-CoA + RH ⇌ CoA + CPD-17399. RXN-16157 (EC 2.3.1.23), no gene assigned.
- Malonyl-CoA + cis-octadec-9-enoyl-coa + H+ → CO2 + CoA + (11Z)-3-oxoeicosa-11-enoyl-CoA. 3-oxo-(11Z)-icos-11-enoyl-CoA synthase (EC 2.3.1.199), no gene assigned.
- (11Z)-3-oxoeicosa-11-enoyl-CoA + NADPH + H+ → (3R)-hydroxy-(11Z)-eicosenoyl-CoA + NADP. RXN-14484 (EC 1.1.1.330), no gene assigned. PMID 11743108.
- (3R)-hydroxy-(11Z)-eicosenoyl-CoA → (2E,11Z)-eicosadienoyl-CoA + H2O. RXN-14485 (EC 4.2.1.134), no gene assigned. PMID 11743108.
- (2E,11Z)-eicosadienoyl-CoA + NADPH + H+ → Icosenoyl-CoA + NADP. RXN-14486 (EC 1.3.1.93), no gene assigned. PMID 11743108.
- Icosenoyl-CoA + RH ⇌ CoA + CPD-17404. RXN-16158 (EC 2.3.1.23), no gene assigned.
- CPD-17404 + 2 FERROCYTOCHROME-B5 + O2 + 2 H+ → CPD-17400 + 2 Cytochromes-B-Oxidized + H2O. oleoyl-CoA 12-hydroxylase (EC 1.14.18.4), no gene assigned. PMID 9680976.
- CPD-17400 + 2 FERROCYTOCHROME-B5 + O2 + 2 H+ → CPD-17399 + 2 Cytochromes-B-Oxidized + 2 H2O. RXN-14491 (EC 1.14.19.25), no gene assigned.
- (12R)-hydroxy-(9Z)-octadecenoyl-CoA + Malonyl-CoA + H+ → CO2 + CoA + 3-oxo-lesqueroloyl-CoA. 3-oxo-lesqueroloyl-CoA synthase (EC 2.3.1.199), no gene assigned.
- 3-oxo-lesqueroloyl-CoA + NADPH + H+ → 3R-hydroxy-lesqueroloyl-CoA + NADP. 3-oxo-lesqueroloyl-CoA reductase (EC 1.1.1.330), no gene assigned.
- 3R-hydroxy-lesqueroloyl-CoA → trans-lesqueroloyl-CoA + H2O. 3-hydroxy-lesqueroloyl-CoA dehydratase (EC 4.2.1.134), no gene assigned.
- trans-lesqueroloyl-CoA + NADPH + H+ → lesqueroloyl-CoA + NADP. trans-lesqueroloyl-CoA reductase (EC 1.3.1.93), no gene assigned.
- lesqueroloyl-CoA + RH → CoA + CPD-17400. RXN-16152 (EC 2.3.1.23), no gene assigned.

Subsystem: hydroxylated fatty acid biosynthesis (plants)